AGORA2 Streptococcus sanguinis SK72: Tryptophan metabolism
Organism: Streptococcus sanguinis SK72
14 reactions and 19 genes.

reaction | equation | compartment | EC | gene rule | PMID
5-Hydroxy-L-Tryptophan Decarboxy-Lyase | 5-hydroxy-L-tryptophan + proton → Carbon dioxide + Serotonin | cytosol | 4.1.1.28 | HMPREF9381_RS04755 or WP_002904935.1 | -
5-Hydroxykynurenamine Decarboxy-Lyase | 5-hydroxykynurenine + proton → 5-Hydroxykynurenamine + Carbon dioxide | cytosol | 4.1.1.28 | WP_002904935.1 or HMPREF9381_RS04755 | -
Acetyl Coenzyme A C-Acetyltransferase | 2 Acetyl-CoA ⇌ Acetoacetyl-CoA + Coenzyme A | cytosol | 2.3.1.9 | - | -
anthranilate synthase | chorismate + L-glutamine → anthranilate + L-glutamate + proton + Pyruvate | cytosol | 4.1.3.27 | 888809.3.480_1.peg or 888809.3.481_2.peg | -
anthranilate phosphoribosyltransferase | anthranilate + 5-Phospho-alpha-D-ribose 1-diphosphate → Diphosphate + N-(5-Phospho-D-ribosyl)anthranilate | cytosol | 2.4.2.18 | 888809.3.482_5.peg | -
phosphoribosylanthranilate isomerase | N-(5-Phospho-D-ribosyl)anthranilate ⇌ 1-(2-Carboxyphenylamino)-1-deoxy-D-ribulose 5-phosphate | cytosol | 5.3.1.24 | 888809.3.484_6.peg or 888809.3.981_8.peg | -
indole-3-glycerol-phosphate synthase | 1-(2-Carboxyphenylamino)-1-deoxy-D-ribulose 5-phosphate + proton → C-(3-Indolyl)-glycerol 3-phosphate + Carbon dioxide + Water | cytosol | 4.1.1.48 | 888809.3.483_9.peg | -
tryptophan synthase (indoleglycerol phosphate) | C-(3-Indolyl)-glycerol 3-phosphate + L-serine → Glyceraldehyde 3-phosphate + Water + L-tryptophan | cytosol | 4.2.1.20 | 888809.3.479_11.peg or 888809.3.485_11.peg or 888809.3.486_10.peg | -
(1S,2R)-1-C-(indol-3-yl)glycerol 3-phosphate | C-(3-Indolyl)-glycerol 3-phosphate ⇌ Glyceraldehyde 3-phosphate + Indole | cytosol | 4.2.1.20 | ((HMPREF9381_RS09005 or HMPREF9381_RS08975) and HMPREF9381_RS08970) or HMPREF9381_RS09675 | -
tryptophan synthase (indole) | Indole + L-serine → Water + L-tryptophan | cytosol | 4.2.1.122, 4.2.1.20 | ((HMPREF9381_RS08975 or HMPREF9381_RS09005) and HMPREF9381_RS08970) or HMPREF9381_RS09675 | -
L-Tryptophan Decarboxy-Lyase | proton + L-tryptophan → Carbon dioxide + Tryptamine | cytosol | 4.1.1.28 | WP_002904935.1 or HMPREF9381_RS04755 | -
anthranilate synthase 2 | chorismate + Ammonium → anthranilate + Water + proton + Pyruvate | cytosol | 4.1.3.27 | HMPREF9381_RS08995 and HMPREF9381_RS09000 | -
5-(2-Formylethyl)-4,6-dihydroxypicolinate: NADP+ Oxidoreductase | 5-(beta-Formylethyl)-4,6-dihydroxypicolinate + Water + Nicotinamide adenine dinucleotide phosphate ⇌ 5-(beta-Carboxyethyl)-4,6-dihydroxypicolinate + 2 proton + Nicotinamide adenine dinucleotide phosphate - reduced | cytosol | - | HMPREF9381_RS06520 or WP_002904512.1 | -
5-(2-Formylethyl)-4,6-dihydroxypicolinate: NAD+ Oxidoreductase | 5-(beta-Formylethyl)-4,6-dihydroxypicolinate + Water + Nicotinamide adenine dinucleotide ⇌ 5-(beta-Carboxyethyl)-4,6-dihydroxypicolinate + 2 proton + Nicotinamide adenine dinucleotide - reduced | cytosol | - | WP_002904512.1 or HMPREF9381_RS06520 | -